glucosinolate biosynthesis from dihomomethionine in an organism or community that the file does not name
Subsystem of C_acetobutylicum (DriesClose/Validation-PaRMMoSaHN), a genome-scale metabolic model of an organism or community that the file does not name. It holds 7 reactions and 5 genes.

1. L-Cysteine hydrogen-sulfide-lyase (deaminating; pyruvate-forming) (rxn00566_c0), EC 4.4.1.1, 4.2.1.15
   H2O + L-Cysteine => H+ + Pyruvate + NH3 + H2S  (cytosol)
   Genes: BCPNCO_00570 or BCPNCO_02180 or BCPNCO_02185 or BCPNCO_04915 or BCPNCO_14250

2. L-Cystine L-Cysteine-lyase (deaminating) (rxn01735_c0), EC 4.4.1.1, 4.2.1.15
   H2O + L-Cystine <=> Pyruvate + NH3 + Thiocysteine  (cytosol)
   Genes: BCPNCO_00570 or BCPNCO_02180 or BCPNCO_02185 or BCPNCO_04915 or BCPNCO_14250

3. Cystathionine L-homocysteine-lyase (deaminating) (rxn00950_c0), EC 4.4.1.13, 4.4.1.6, 4.4.1.8
   H2O + Cystathionine => Pyruvate + NH3 + Homocysteine  (cytosol)
   Genes: BCPNCO_02180 or BCPNCO_02185 or BCPNCO_04915

4. Selenocystathionine L-homocysteine-lyase (deaminating) (rxn03379_c0), EC 4.4.1.13, 4.4.1.6, 4.4.1.8
   H2O + Selenocystathionine => Pyruvate + NH3 + Selenohomocysteine  (cytosol)
   Genes: BCPNCO_02180 or BCPNCO_02185 or BCPNCO_04915

5. S-Alkyl-L-cysteine alkylthiol-lyase (deaminating) (rxn06282_c0), EC 4.4.1.13, 4.4.1.6, 4.4.1.8
   H2O + H+ + S-Alkyl-L-cysteine => Pyruvate + NH3 + Alkyl thiol  (cytosol)
   Genes: BCPNCO_02180 or BCPNCO_02185 or BCPNCO_04915

6. RS-CH2-CH(NH3+)COO- thiol-lyase (deaminating) (rxn06404_c0), EC 4.4.1.13, 4.4.1.6, 4.4.1.8
   H2O + H+ + S-Aryl-L-cysteine => Pyruvate + NH3 + RSH  (cytosol)
   Genes: BCPNCO_02180 or BCPNCO_02185 or BCPNCO_04915

7. L-cystathionine L-homocysteine-lyase (deaminating; pyruvate-forming) (rxn15166_c0), EC 4.4.1.13, 4.4.1.6, 4.4.1.8
   H2O + (2R)-2-azaniumyl-4-{[(2R)-2-azaniumyl-2-carboxylatoethyl]sulfanyl}butanoate => Pyruvate + NH3 + Homocysteine  (cytosol)
   Genes: BCPNCO_02180 or BCPNCO_02185 or BCPNCO_04915